One subsystem of output_orthofinder_from_CFT073 (PaulineGHG/aucomana), a genome-scale metabolic model of an organism or community that the file does not name: 7 reactions and 10 genes.

1. N-acetylglucosamine-6-phosphate deacetylase
   N-acetyl-D-glucosamine 6-phosphate + H2O -> D-glucosamine 6-phosphate + acetate  (cytosol)
   Genes: SF0616

2. N-acetylmuramoyl-L-alanine amidase amiC precursor
   GlcNAc-1,6-anhMurNAc-L-Ala-γ-D-Glu-DAP-D-Ala + H2O -> N-acetyl-β-D-glucosamine-1,6-anhydro-N-acetyl-β-D-muramate + L-alanyl-γ-D-glutamyl-meso-2,6-diaminopimeloyl-D-alanine  (cytosol)
   Genes: (SF2488) or (SF0822) or (SF2828) or (SF4324)

3. Beta-hexosaminidase
   N-acetyl-β-D-glucosamine-1,6-anhydro-N-acetyl-β-D-muramate + H2O -> N-acetyl-β-D-glucosamine + 1,6-anhydro-N-acetyl-β-muramate  (cytosol)
   Genes: SF1111

4. Muramoyltetrapeptide carboxypeptidase
   L-alanyl-γ-D-glutamyl-meso-2,6-diaminopimeloyl-D-alanine + H2O -> L-alanyl-γ-D-glutamyl-meso-diaminopimelate + D-alanine  (cytosol)
   Genes: SF1182

5. UDP-N-acetylmuramate:L-alanyl-gamma-D-glutamyl- meso-diaminopimelate ligase
   UDP-N-acetyl-α-D-muramate + L-alanyl-γ-D-glutamyl-meso-diaminopimelate + ATP -> H+ + UDP-N-acetyl-α-D-muramoyl-L-alanyl-γ-D-glutamyl-meso-2,6-diaminopimelate + ADP + phosphate  (cytosol)
   Genes: SF4257

6. UDP-N-acetylglucosamine 1-carboxyvinyltransferase
   UDP-N-acetyl-α-D-glucosamine + phosphoenolpyruvate -> UDP-N-acetyl-α-D-glucosamine-enolpyruvate + phosphate  (cytosol)
   Genes: SF3229

7. UDP-N-acetylenolpyruvoylglucosamine reductase
   H+ + NADPH + UDP-N-acetyl-α-D-glucosamine-enolpyruvate -> NADP+ + UDP-N-acetyl-α-D-muramate  (cytosol)
   Genes: SF4050

Subsystem: peptidoglycan recycling I